Vitamin B6 metabolism in Escherichia coli DEC6B
Subsystem of AGORA2 Escherichia coli DEC6B, a genome-scale metabolic model of Escherichia coli DEC6B, version 2.01. It holds 15 reactions and 25 genes.

- D-Erythrose 4-phosphate + H2O + NAD+ ⇌ 4-Phospho-D-erythronate + 2 H+ + NADH in the cytosol. Erythrose 4-phosphate dehydrogenase (EC 1.2.1.72), encoded by (ECDEC6B_RS15425 or ECDEC6B_RS13225 or ECDEC6B_RS15420 or ECDEC6B_RS15415) or (WP_000218480.1 or ECDEC6B_RS07025). MetaNetX MNXR1822.
- 4-Phospho-D-erythronate + NAD+ ⇌ H+ + NADH + 2-Oxo-3-hydroxy-4-phosphobutanoate in the cytosol. Erythronate 4-phosphate (4per) dehydrogenase (EC 1.1.1.290), encoded by 868161.3.3193_3.peg. MetaNetX MNXR4160.
- L-glutamate + 2-Oxo-3-hydroxy-4-phosphobutanoate ⇌ 2-Oxoglutarate + O-Phospho-4-hydroxy-L-threonine in the cytosol. O-Phospho-4-hydroxy-L-threonine:2-oxoglutarate aminotransferase (EC 2.6.1.52), encoded by 868161.3.1071.peg. MetaNetX MNXR32039.
- H2O + O-Phospho-4-hydroxy-L-threonine → 4-Hydroxy-L-threonine + phosphate in the cytosol. 4-Hydroxy-L-threonine synthase (EC 4.2.3.1), encoded by WP_000781063.1 or ECDEC6B_RS23115. MetaNetX MNXR239.
- NAD+ + O-Phospho-4-hydroxy-L-threonine ⇌ 2-Amino-3-oxo-4-phosphonooxybutyrate + H+ + NADH in the cytosol. NAD-dependent threonine 4-phosphate dehydrogenase (EC 1.1.1.262), encoded by 868161.3.121_6.peg. MetaNetX MNXR85368.
- 2-Amino-3-oxo-4-phosphonooxybutyrate + H+ → 3-Amino-2-oxopropyl phosphate + CO2 in the cytosol. 4-hydroxythreonine-4-phosphate dehydrogenase (EC 1.1.1.262), encoded by ECDEC6B_RS22885 or WP_000241277.1. MetaNetX MNXR85587.
- 3-Amino-2-oxopropyl phosphate + 1-deoxy-D-xylulose 5-phosphate → 2 H2O + H+ + Pyridoxine 5-phosphate + phosphate in the cytosol. pyridoxine 5-phosphate synthase (EC 2.6.99.2), encoded by 868161.3.3396.peg. MetaNetX MNXR8716.
- O2 + Pyridoxine 5-phosphate → Hydrogen peroxide + Pyridoxal 5-phosphate in the cytosol. Pyridoxine 5-Phosphate Oxidase (EC 1.4.3.5), encoded by 868161.3.2186.peg. MetaNetX MNXR4138.
- H2O + Pyridoxal 5-phosphate → phosphate + Pyridoxal in the cytosol. Pyridoxal 5-Phosphate Phosphatase (EC 3.1.3.74), encoded by 868161.3.1967_16.peg. Rhea 20536; KEGG R00173; MetaNetX MNXR103368.
- ATP + Pyridoxal → ADP + H+ + Pyridoxal 5-phosphate in the cytosol. Pyridoxal Kinase (EC 2.7.1.35), encoded by 868161.3.2184_11.peg or 868161.3.3227_11.peg. Rhea 10227; KEGG R00174; MetaNetX MNXR103361.
- NAD+ + Pyridoxine 5-phosphate → H+ + NADH + Pyridoxal 5-phosphate in the cytosol. pyridoxine 5-phosphate oxidase (anaerboic (EC 1.4.3.5), no gene assigned.
- NAD+ + O-Phospho-4-hydroxy-L-threonine ⇌ 3-Amino-2-oxopropyl phosphate + CO2 + NADH in the cytosol. 4-(phosphonooxy)threonine:NAD oxidoreductase, encoded by WP_000241277.1 or ECDEC6B_RS22885.
- ATP + Pyridoxamine → ADP + H+ + Pyridoxamine 5-phosphate in the cytosol. Pyridoxamine Kinase (EC 2.7.1.35), encoded by (ECDEC6B_RS09675 or WP_000789751.1 or ECDEC6B_RS14095) or (ECDEC6B_RS23120 or WP_000241662.1). Rhea 25107; KEGG R02493; MetaNetX MNXR103357.
- H2O + O2 + Pyridoxamine 5-phosphate → Hydrogen peroxide + Ammonium + Pyridoxal 5-phosphate in the cytosol. Pyridoxamine 5-Phosphate Oxidase (EC 1.4.3.5), encoded by ECDEC6B_RS14085 or WP_000634186.1. MetaNetX MNXR84084.
- ATP + Pyridoxine → ADP + H+ + Pyridoxine 5-phosphate in the cytosol. Pyridoxine Kinase (EC 2.7.1.35), encoded by (ECDEC6B_RS09675 or WP_000789751.1 or ECDEC6B_RS14095) or (ECDEC6B_RS23120 or WP_000241662.1). Rhea 25111; KEGG R01909; MetaNetX MNXR103362.

Genes: WP_000781063.1, ECDEC6B_RS23115, ECDEC6B_RS22885, WP_000241277.1, ECDEC6B_RS15425, ECDEC6B_RS13225, ECDEC6B_RS15420, ECDEC6B_RS15415, WP_000218480.1, ECDEC6B_RS07025, 868161.3.1071.peg, 868161.3.2186.peg, 868161.3.3396.peg, 868161.3.3193_3.peg, 868161.3.121_6.peg, ECDEC6B_RS14085, WP_000634186.1, ECDEC6B_RS09675, WP_000789751.1, ECDEC6B_RS14095, ECDEC6B_RS23120, WP_000241662.1, 868161.3.2184_11.peg, 868161.3.3227_11.peg, 868161.3.1967_16.peg